ubiquinol-6 biosynthesis from 4-hydroxybenzoate (eukaryotic) in an organism or community that the file does not name
Subsystem of L_lactis_NZ9000 (DriesClose/Validation-PaRMMoSaHN), a genome-scale metabolic model of an organism or community that the file does not name. It holds 4 reactions and 1 gene.

1. rxn03391, EC 2.1.1.201
   S-Adenosyl-L-methionine + 2-Hexaprenyl-6-methoxy-1,4-benzoquinone => H+ + S-Adenosyl-homocysteine + 2-Hexaprenyl-3-methyl-6-methoxy-1,4-benzoquinone  (cytosol)
   Genes: KDHFCO_03975

2. rxn03397_c0, EC 2.1.1.201
   S-Adenosyl-L-methionine + 2-Octaprenyl-6-methoxy-1,4-benzoquinone => H+ + S-Adenosyl-homocysteine + 2-Octaprenyl-3-methyl-6-methoxy-1,4-benzoquinone  (cytosol)
   Genes: KDHFCO_03975

3. 2-Octaprenyl-6-methoxy-benzoquinol methylase, EC 2.1.1.201
   S-Adenosyl-L-methionine + 2-Octaprenyl-6-methoxy-1,4-benzoquinol => H+ + S-Adenosyl-homocysteine + 2-Octaprenyl3-methyl-6-methoxy- 1,4-benzoquinol  (cytosol)
   Genes: KDHFCO_03975

4. R08774, EC 2.1.1.201
   S-Adenosyl-L-methionine + 2-Polyprenyl-6-methoxy-1,4-benzoquinone => H+ + S-Adenosyl-homocysteine + 2-Polyprenyl-3-methyl-6-methoxy-1,4-benzoquinone  (cytosol)
   Genes: KDHFCO_03975